Unassigned in Helicobacter pylori NQ4044
Subsystem of AGORA2 Helicobacter pylori NQ4044, a genome-scale metabolic model of Helicobacter pylori NQ4044, version 2.01. It holds 4 reactions and 3 genes.
Reactions are grouped by the subsystem they have in other AGORA2 strains.

- ATP + H+ + Propionate -> Propinol adenylate + Diphosphate in the cytoplasm. Propanoate:CoA ligase (AMP-forming) irreversible, encoded by WP_001175384.1 or AYS04_RS02525.
- Propinol adenylate + CoA <-> AMP + H+ + Propanoyl-CoA in the cytoplasm. Propinol Adenylate:Coa Ligase (AMP-Forming) Ec:6.2.1.17 Ec:6.2.1.1, encoded by AYS04_RS02525 or WP_001175384.1.
- Isocitrate + NADP+ <-> oxalatosuccinate(3-) + H+ + NADPH in the cytoplasm. Isocitrate:NADP+ Oxidoreductase (Decarboxylating) Ec:1.1.1.42, encoded by AYS04_RS00535.
- oxalatosuccinate(3-) + H+ -> 2-Oxoglutarate + CO2 in the cytoplasm. Oxalosuccinate:NADP+ Oxidoreductase (Decarboxylating) Ec:1.1.1.42, encoded by AYS04_RS00535.

Genes: AYS04_RS00535, AYS04_RS02525, WP_001175384.1